azospira_genomic (mishakula-group/community_sampling): L-arabinose degradation IV
Organism: an organism or community that the file does not name
3 reactions and 3 genes.
The model file names no subsystems; reactions are grouped by the subsystem or pathway that their identifiers have in BiGG, VMH, KEGG or MetaCyc, so a group may be only a fragment of its pathway.

reaction | equation | compartment | EC | gene rule | PMID
oryzae_GLYCLTDx_oryzae_c: Glycolate:NAD+ oxidoreductase | NAD0 [oryzae_c] + Glycolate0 [oryzae_c] + 0.01 oryzae_GLYCLTDx_oryzae_c upper bound [fraction_reaction] => H+0 [oryzae_c] + Glyoxalate0 [oryzae_c] + NADH0 [oryzae_c] | several | 1.1.1.29 | oryzae_NC_016616_1_122596_121670 | -
oryzae_MALS_oryzae_c: acetyl-CoA:glyoxylate C-acetyltransferase (thioester-hydrolysing, carboxymethyl-forming) | H2O0 [oryzae_c] + Glyoxalate0 [oryzae_c] + Acetyl-CoA0 [oryzae_c] + 0.01 oryzae_MALS_oryzae_c lower bound [fraction_reaction] => H+0 [oryzae_c] + CoA0 [oryzae_c] + L-Malate0 [oryzae_c] | several | 2.3.3.9, 4.1.3.2 | NC_016616_1_16582_18153 | -
oryzae_GLYCDH_1_oryzae_c: D-Glycerate:NAD+ 2-oxidoreductase | NAD0 [oryzae_c] + Glycerate0 [oryzae_c] + 0.01 oryzae_GLYCDH_1_oryzae_c upper bound [fraction_reaction] <=> H+0 [oryzae_c] + NADH0 [oryzae_c] + Hydroxypyruvate0 [oryzae_c] + 0.01 oryzae_GLYCDH_1_oryzae_c lower bound [fraction_reaction] | several | 1.1.1.81 | oryzae_NC_016616_1_122596_121670 or oryzae_NC_016616_1_3673568_3672474 | -